De Novo Triacylglycerol Biosynthesis TG(20:0/22:5(7Z,10Z,13Z,16Z,19Z)/18:2(9Z,12Z)) (SMP0153019, PW154688)

Organism: Bos taurus
Category: Metabolite Pathway / Metabolic
Propagated by homology from SMP0019443

Reactions among these elements:
1. Dihydroxyacetone phosphate + NADH => Glycerol 3-phosphate + NAD; catalysed by Glycerol-3-phosphate dehydrogenase [NAD(+)], cytoplasmic (GPD1)
2. Eicosanoyl-CoA + Glycerol 3-phosphate => Coenzyme A + LysoPA(20:0/0:0); catalysed by Glycerol-3-phosphate acyltransferase (GNPAT)
3. LysoPA(20:0/0:0) + Clupanodonoyl-CoA => Coenzyme A + PA(20:0/22:5(7Z,10Z,13Z,16Z,19Z)); catalysed by 1-Acyl-sn-glycerol-3-phosphate acyltransferase (AGPAT1)
4. PA(20:0/22:5(7Z,10Z,13Z,16Z,19Z)) + Water => DG(20:0/22:5(7Z,10Z,13Z,16Z,19Z)/0:0) + Phosphate; catalysed by Phosphatidate phosphatase
5. DG(20:0/22:5(7Z,10Z,13Z,16Z,19Z)/0:0) + Linoleoyl-CoA => TG(20:0/22:5(7Z,10Z,13Z,16Z,19Z)/18:2(9Z,12Z)) + Coenzyme A; catalysed by Diacylglycerol O-acyltransferase

Proteins:
Glycerol-3-phosphate dehydrogenase [NAD(+)], cytoplasmic (GPD1, Q5EA88)

Metabolites:
Clupanodonoyl-CoA; Coenzyme A; DG(20:0/22:5(7Z,10Z,13Z,16Z,19Z)/0:0); Dihydroxyacetone phosphate; Eicosanoyl-CoA; Glycerol 3-phosphate; Hydrogen Ion; Linoleoyl-CoA; LysoPA(20:0/0:0); NAD; NADH; PA(20:0/22:5(7Z,10Z,13Z,16Z,19Z)); Phosphate; TG(20:0/22:5(7Z,10Z,13Z,16Z,19Z)/18:2(9Z,12Z)); Water

Description:
A triglyceride (TG, triacylglycerol, TAG, or triacylglyceride) is an ester derived from glycerol and three fatty acids. Triglycerides are the main constituents of body fat in humans and other animals, as well as vegetable fat. They are also present in the blood to enable the bidirectional transference of adipose fat and blood glucose from the liver, and are a major component of human skin oils. (Wikipedia) De novo biosynthesis of triglycerides is also known as the phosphatidic acid pathway, and it is mainly associated with the liver and adipose tissue. All membrane-localized enzymes are coloured dark green in the image. First, dihydroxyacetone phosphate (or glycerone phosphate) from glycolysis is used by the cytosolic enzyme glycerol-3-phosphate dehydrogenase [NAD(+)] to synthesize sn-glycerol 3-phosphate. Second, the mitochondrial outer membrane enzyme glycerol-3-phosphate acyltransferase esterifies an acyl-group to the sn-1 position of sn-glycerol 3-phosphate to form 1-acyl-sn-glycerol 3-phosphate (lysophosphatidic acid or LPA). The next three steps are localized to the endoplasmic reticulum membrane. The enzyme 1-acyl-sn-glycerol-3-phosphate acyltransferase converts LPA into phosphatidic acid (1,2-diacyl-sn-glycerol 3-phosphate) by esterifying an acyl-group to the sn-2 position of the glycerol backbone. Next, magnesium-dependent phosphatidate phosphatase catalyzes the conversion of phosphatidic acid into diacylglycerol. Last, the enzyme diacylglycerol O-acyltransferase synthesizes triacylglycerol from diacylglycerol and a fatty acyl-CoA.

References:
PMID 16305752, PMID 16276094, PMID 11860120, PMID 19393038, PMID 11827942, PMID 12077321